One subsystem of The Consensus Genome-Scale Metabolic Model of Yeast (kaistsystemsbiology/MEResource), a genome-scale metabolic model of Saccharomyces cerevisiae S288C: 7 reactions and 5 genes.
The model file names no subsystems; reactions are grouped by the subsystem or pathway that their identifiers have in BiGG, VMH, KEGG or MetaCyc, so a group may be only a fragment of its pathway.

reaction | equation | compartment | EC | gene rule | PMID
allantoinase, reaction | allantoin + H2O <-> allantoate + H+ | cytoplasm | 3.5.2.5 | DAL1 | 4604238
urea carboxylase | ATP + bicarbonate + urea -> ADP + H+ + phosphate + urea-1-carboxylic acid | cytoplasm | 3.5.1.54, 6.3.4.6 | DUR12 | -
allophanate hydrolase | 3 H+ + H2O + urea-1-carboxylic acid -> 2 ammonium + 2 CO2 | cytoplasm | 3.5.1.54, 6.3.4.6 | DUR12 | -
ureidoglycolate hydrolase | 2 H+ + H2O + ureidoglycolic acid -> 2 ammonium + CO2 + glyoxylate | cytoplasm | 4.3.2.3 | DAL3 | 1776360
nitric oxide, NADH2:oxygen oxidoreductase | NADH + 2 oxygen + 2 nitric oxide -> H+ + NAD + 2 nitrate | cytoplasm | 1.14.12.17 | YHB1 | -
nitric oxide, NADPH2:oxygen oxidoreductase | NADPH + 2 oxygen + 2 nitric oxide -> H+ + NADP(+) + 2 nitrate | cytoplasm | 1.14.12.17 | YHB1 | -
ethylnitronate:oxygen 2-oxidoreductase (nitrite-forming) | FMNH2 + oxygen + Ethylnitronate <-> acetaldehyde + FMN + 2 H+ + H2O + Nitrite | cytoplasm | 1.13.12.16 | YJR149W | -

Subsystem: Nitrogen metabolism